One subsystem of Generated by homology with MetaCyc database (JunGeng/Microbiota-D3), a genome-scale metabolic model of Alistipes shahii WAL 8301: 3 reactions and 3 genes.

- ATP + UMP => ADP + UDP in the system. UMP kinase (EC 2.7.4.22, 2.7.4.14), encoded by pyrH.
- ATP + UDP => ADP + UTP in the system. UDP kinase (EC 2.7.4.6), encoded by NQ492_RS09425.
- ATP + L-glutamine + UTP + H2O => ADP + CTP + L-glutamate + 2 H+ + phosphate in the system. CTP synthetase;CTP synthase (EC 6.3.4.2), encoded by NQ492_RS12530.

Genes: NQ492_RS12530, pyrH, NQ492_RS09425

Subsystem: UTP and CTP de novo biosynthesis